Cardiolipin Biosynthesis CL(16:0/16:0/a-17:0/i-24:0) (SMP0664017)

Organism: Rattus norvegicus
Category: Metabolite Pathway / Metabolic
Propagated by homology from SMP0223502

Summary
Cardiolipin (CL) is an important component of the inner mitochondrial membrane where it constitutes about 20% of the total lipid composition. It is essential for the optimal function of numerous enzymes that are involved in mitochondrial energy metabolism (Wikipedia). Cardiolipin biosynthesis occurs mainly in the mitochondria, but there also exists an alternative synthesis route for CDP-diacylglycerol that takes place in the endoplasmic reticulum. This second route may supplement this pathway. All membrane-localized enzymes are coloured dark green in the image. First, dihydroxyacetone phosphate (or glycerone phosphate) from glycolysis is used by the cytosolic enzyme glycerol-3-phosphate dehydrogenase [NAD(+)] to synthesize sn-glycerol 3-phosphate. Second, the mitochondrial outer membrane enzyme glycerol-3-phosphate acyltransferase esterifies an acyl-group to the sn-1 position of sn-glycerol 3-phosphate to form 1-acyl-sn-glycerol 3-phosphate (lysophosphatidic acid or LPA). Third, the enzyme 1-acyl-sn-glycerol-3-phosphate acyltransferase converts LPA into phosphatidic acid (PA or 1,2-diacyl-sn-glycerol 3-phosphate) by esterifying an acyl-group to the sn-2 position of the glycerol backbone. PA is then transferred to the inner mitochondrial membrane to continue cardiolipin synthesis. Fourth, magnesium-dependent phosphatidate cytidylyltransferase catalyzes the conversion of PA into CDP-diacylglycerol. Fifth, CDP-diacylglycerol--glycerol-3-phosphate 3-phosphatidyltransferase synthesizes phosphatidylglycerophosphate (PGP). Sixth, phosphatidylglycerophosphatase and protein-tyrosine phosphatase dephosphorylates PGP to form phosphatidylglycerol (PG). Last, cardiolipin synthase catalyzes the synthesis of cardiolipin by transferring a phosphatidyl group from a second CDP-diacylglycerol to PG. It requires a divalent metal cation cofactor.

References
PMID 15057822, PMID 22673903, PMID 15489334, PMID 15632090